Heme synthesis in Porphyromonas gingivalis ATCC 33277
Subsystem of AGORA2 Porphyromonas gingivalis ATCC 33277, a genome-scale metabolic model of Porphyromonas gingivalis ATCC 33277, version 2.01. It holds 5 reactions and 3 genes.
Reactions are grouped by the subsystem they have in other AGORA2 strains.

- 2 5-Amino-4-oxopentanoate → 2 H2O + H+ + Porphobilinogen in the cytoplasm. Porphobilinogen Synthase (EC 4.2.1.24), no gene assigned.
- H2O + 4 Porphobilinogen → Hydroxymethylbilane + 4 Ammonium in the cytoplasm. Hydroxymethylbilane Synthase (EC 2.5.1.61, 4.3.1.8), no gene assigned.
- Hydroxymethylbilane → H2O + Uroporphyrinogen III in the cytoplasm. Uroporphyrinogen-Iii Synthase (EC 4.2.1.75), encoded by PGN_RS01485.
- 3 O2 + 2 Protoporphyrinogen IX → 6 H2O + 2 Protoporphyrin in the cytoplasm. protoporphyrin hydrolase (EC 1.3.3.4), encoded by CF001_RS11035.
- Fe2+ + Protoporphyrin → 2 H+ + Protoheme in the cytoplasm. Ferrochelatase, Cytosol, encoded by CF001_RS11245.

Genes: CF001_RS11245, CF001_RS11035, PGN_RS01485